One subsystem of AGORA2 Staphylococcus aureus A6224, a genome-scale metabolic model of Staphylococcus aureus A6224, version 2.01: 9 reactions and 8 genes.

1. 6-phospho-beta-galactosidase, EC 3.2.1.85
   H2O + Lactose 6-phosphate <-> 6-Phospho-D-galactose + D-glucose  (cytosol)

2. 6-phospho-beta-galactosidase, EC 3.2.1.85
   H2O + Lactose 6-phosphate <-> 6-Phospho-D-galactose + beta D-glucose  (cytosol)
   Genes: SAHG_RS17045

3. galactose-6-phosphate isomerase, EC 5.3.1.26
   6-Phospho-D-galactose <-> D-Tagatose 6-phosphate  (cytosol)
   Genes: SAHG_RS17075 or SAHG_RS17070

4. Galactitol-1-phosphate dehydrogenase, EC 1.1.1.251
   Galactitol 1-phosphate + NAD+ <-> H+ + NADH + D-Tagatose 6-phosphate  (cytosol)
   Genes: SAHG_RS09280

5. Galactokinase, EC 2.7.1.6
   ATP + D-Galactose -> ADP + D-galactopyranose 1-phosphate + H+  (cytosol)

6. UDPglucose-Hexose-1-Phosphate Uridylyltransferase, EC 2.7.7.12
   D-galactopyranose 1-phosphate + UDPglucose <-> D-Glucose 1-phosphate + UDP-D-galactose(2-)  (cytosol)

7. UTP-Glucose-1-Phosphate Uridylyltransferase, EC 2.7.7.9
   D-Glucose 1-phosphate + H+ + UTP <-> Diphosphate + UDPglucose  (cytosol)
   Genes: SAHG_RS11770

8. UDPglucose 4-Epimerase, EC 5.1.3.2
   UDPglucose <-> UDP-D-galactose(2-)  (cytosol)
   Genes: SAHG_RS08860 or SAHG_RS05135

9. Tagatose-bisphosphate aldolase, EC 4.1.2.40
   D-Tagatose 1,6-biphosphate <-> Dihydroxyacetone phosphate + Glyceraldehyde 3-phosphate  (cytosol)
   Genes: SAHG_RS17060

Subsystem: Galactose metabolism